One subsystem of S1SBMLmodel (Benjamin-Reyes-S/MitoCore-curation-workflow), a genome-scale metabolic model of Homo sapiens: 5 reactions and 6 genes.

- NAD + (S)-Malate ⇌ H + NADH + Oxaloacetate in the cytosol. MDH (S)-Malate + NAD+ --> Oxaloacetate + NADH + H+ (EC 1.1.1.37), encoded by MDH1.
- 2-Oxoglutarate + L-Aspartate ⇌ L-Glutamate + Oxaloacetate in the cytosol. ASPTA L-Aspartate + 2-Oxoglutarate --> Oxaloacetate + L-Glutamate (EC 2.6.1.1), encoded by GOT1.
- H [cytosol] + Proton Motive Force [cytosol] + L-Glutamate [cytosol] + L-Aspartate [mitochondrion] → H [mitochondrion] + Proton Motive Force [mitochondrion] + L-Glutamate [mitochondrion] + L-Aspartate [cytosol]. ASPGLUmB MitoCore Glutamate/Aspartate Antiporter (AGC1) - glutamate (in) for aspartate (out), encoded by SLC25A12 or SLC25A13.
- 2-Oxoglutarate + L-Aspartate ⇌ L-Glutamate + Oxaloacetate in the mitochondrion. ASPTAm L-Aspartate + 2-Oxoglutarate --> Oxaloacetate + L-Glutamate (EC 2.6.1.1), encoded by GOT2.
- 2-Oxoglutarate [mitochondrion] + (S)-Malate [cytosol] ⇌ 2-Oxoglutarate [cytosol] + (S)-Malate [mitochondrion]. AKGMALtm Malate - Oxoglutarate (OGC) Antiporter, encoded by SLC25A11.

Genes: GOT1, MDH1, SLC25A11, SLC25A12, SLC25A13, GOT2

Subsystem: Malate aspartate shuttle